Nucleotide interconversion in Listeria monocytogenes
Subsystem of Listeria_monocytogenes_SLCC_2378 (opencobra/cobratoolbox), a genome-scale metabolic model of Listeria monocytogenes. It holds 61 reactions and 26 genes.

1. adenylate kinase (ADK1), EC 2.7.4.3
   ATP + AMP ⇌ 2 ADP  (cytosol)
   Genes: 879088.6.peg.2620

2. adenylate kinase (Inorganic triphosphate) (ADK2), EC 2.7.4.3
   AMP + triphosphate(5-) ⇌ Diphosphate + ADP  (cytosol)
   Genes: 879088.6.peg.2620

3. adentylate kinase (GTP) (ADK3), EC 2.7.4.10, 2.7.4.4
   AMP + GTP ⇌ ADP + GDP  (cytosol)
   Genes: 879088.6.peg.2620

4. adenylate cyclase (ADNCYC), EC 4.6.1.1
   ATP → Diphosphate + 3',5'-cyclic AMP(1-)  (cytosol)
   Genes: 879088.6.peg.989

5. ADPribose diphosphatase (ADPRDP), EC 3.6.1.13
   H2O + ADPribose → 2 H+ + AMP + alpha-D-Ribose 5-phosphate  (cytosol)
   Genes: 879088.6.peg.519 or 879088.6.peg.1991

6. adenylosuccinate synthase (ADSS), EC 6.3.4.4
   GTP + L-aspartate(1-) + IMP → 2 H+ + phosphate + GDP + N6-(1,2-Dicarboxyethyl)-AMP  (cytosol)
   Genes: 879088.6.peg.67

7. 3',5'-bisphosphate nucleotidase (BPNT), EC 3.1.3.7, 3.1.3.97
   H2O + adenosine 3',5'-bismonophosphate(4-) → phosphate + AMP  (cytosol)

8. ATPcytidine 5-phosphotransferase (CYTDK1), EC 2.7.1.213, 2.7.1.48
   ATP + Cytidine → H+ + ADP + CMP  (cytosol)
   Genes: 879088.6.peg.1519

9. cytidine kinase (GTP) (CYTDK2), EC 2.7.1.213, 2.7.1.48
   GTP + Cytidine → H+ + GDP + CMP  (cytosol)
   Genes: 879088.6.peg.1519

10. cytidylate kinase (CMP) (CYTK1), EC 2.7.4.14, 2.7.4.25
   ATP + CMP ⇌ ADP + CDP  (cytosol)
   Genes: 879088.6.peg.1964

11. adenylate kinase (CTP) (ADK5)
   AMP + CTP ⇌ ADP + CDP  (cytosol)
   Genes: 879088.6.peg.2620

12. nucleoside-diphosphate kinase (ATP:CDP) (NDPK3), EC 2.7.4.6
   ATP + CDP ⇌ ADP + CTP  (cytosol)
   Genes: 879088.6.peg.1954

13. ribonucleoside-triphosphate reductase (CTP) (RNTR3), EC 1.17.4.2
   CTP + Reduced thioredoxin → H2O + dCTP + Oxidized thioredoxin  (cytosol)
   Genes: 879088.6.peg.303

14. adenylate kinase (dCTP) (ADK8)
   AMP + dCTP ⇌ ADP + dCDP  (cytosol)
   Genes: 879088.6.peg.2620

15. cytidylate kinase (dCMP) (CYTK2), EC 2.7.4.13, 2.7.4.14, 2.7.4.25
   ATP + dCMP ⇌ ADP + dCDP  (cytosol)
   Genes: 879088.6.peg.1964

16. nucleoside-diphosphate kinase (ATP:dCDP) (NDPK7), EC 2.7.4.6
   ATP + dCDP ⇌ ADP + dCTP  (cytosol)
   Genes: 879088.6.peg.1954

17. ribonucleoside-diphosphate reductase (CDP) (RNDR3), EC 1.17.4.1
   CDP + Reduced thioredoxin → H2O + dCDP + Oxidized thioredoxin  (cytosol)
   Genes: 879088.6.peg.2185 or 879088.6.peg.2186

18. deoxyuridine kinase (ATP:Deoxyuridine) (DURIK1), EC 2.7.1.145, 2.7.1.21
   ATP + Deoxyuridine → H+ + ADP + dUMP  (cytosol)
   Genes: 879088.6.peg.2553

19. thymidylate synthase (TMDS), EC 2.1.1.45
   dUMP + 5,10-Methylenetetrahydrofolate → 7,8-Dihydrofolate + dTMP  (cytosol)
   Genes: 879088.6.peg.1900

20. dTMP kinase (DTMPK), EC 2.7.4.12, 2.7.4.13, 2.7.4.9
   ATP + dTMP → ADP + dTDP  (cytosol)
   Genes: 879088.6.peg.2707

21. adenylate kinase (dTTP) (ADK10)
   AMP + dTTP ⇌ ADP + dTDP  (cytosol)
   Genes: 879088.6.peg.2620

22. nucleoside-diphosphate kinase (ATP:dTDP) (NDPK4), EC 2.7.4.6
   ATP + dTDP ⇌ ADP + dTTP  (cytosol)
   Genes: 879088.6.peg.1954

23. ATP:dUMP phosphotransferase (URIDK3)
   ATP + dUMP ⇌ ADP + dUDP  (cytosol)
   Genes: 879088.6.peg.1333

24. adenylate kinase (dUTP) (ADK11)
   AMP + dUTP ⇌ ADP + dUDP  (cytosol)
   Genes: 879088.6.peg.2620

25. Nucleoside-diphosphate kinase (ATP:dUDP) (NDPK6), EC 2.7.4.6
   ATP + dUDP ⇌ ADP + dUTP  (cytosol)
   Genes: 879088.6.peg.1954

26. deoxyuridine phosphorylase (DURIPP), EC 2.4.2.1, 2.4.2.2, 2.4.2.3
   phosphate + Deoxyuridine ⇌ 2-Deoxy-D-ribose 1-phosphate + uracil  (cytosol)
   Genes: 879088.6.peg.2012 or (879088.6.peg.1881 or 879088.6.peg.1979)

27. IMP dehydrogenase (IMPD), EC 1.1.1.205
   H2O + NAD+ + IMP → H+ + NADH + Xanthosine 5'-phosphate  (cytosol)
   Genes: 879088.6.peg.151 or 879088.6.peg.2781

28. GMP synthase (GMPS2), EC 6.3.5.2
   H2O + ATP + L-glutamine + Xanthosine 5'-phosphate → 2 H+ + AMP + Diphosphate + L-glutamate(1-) + GMP  (cytosol)
   Genes: 879088.6.peg.1116

29. guanylate kinase (GMP:ATP) (GK1), EC 2.7.4.8
   ATP + GMP ⇌ ADP + GDP  (cytosol)
   Genes: 879088.6.peg.1852

30. guanylate kinase (GMPdATP) (GK2), EC 2.7.4.8
   dATP + GMP ⇌ GDP + dADP  (cytosol)
   Genes: 879088.6.peg.1852

31. adenylate kinase (dATP) (ADK7)
   AMP + dATP ⇌ ADP + dADP  (cytosol)
   Genes: 879088.6.peg.2620

32. Nucleoside-diphosphate kinase (ATP:dADP) (NDPK8), EC 2.7.4.6
   ATP + dADP ⇌ ADP + dATP  (cytosol)
   Genes: 879088.6.peg.1954

33. ATP:AMP phosphotransferase Purine metabolism EC:2.7.4.11 (r0345)
   ATP + dAMP(2-) ⇌ ADP + dADP  (cytosol)
   Genes: 879088.6.peg.2620

34. 5'-nucleotidase (GMP) (NTD9), EC 3.1.3.5
   H2O + GMP → phosphate + Guanosine  (cytosol)
   Genes: 879088.6.peg.149

35. 5'-nucleotidase (XMP) (NTD10), EC 3.1.3.5
   H2O + Xanthosine 5'-phosphate → phosphate + xanthosine  (cytosol)
   Genes: 879088.6.peg.149

36. purine-nucleoside phosphorylase (Xanthosine) (PUNP7), EC 2.4.2.-, 2.4.2.1
   phosphate + xanthosine ⇌ alpha-D-Ribose 1-phosphate + Xanthine  (cytosol)
   Genes: 879088.6.peg.1881 or 879088.6.peg.1979

37. purine-nucleoside phosphorylase (Adenosine) (PUNP1), EC 2.4.2.1
   phosphate + Adenosine ⇌ Adenine + alpha-D-Ribose 1-phosphate  (cytosol)
   Genes: 879088.6.peg.1881 or 879088.6.peg.1979

38. adenine deaminase (ADD), EC 3.5.4.2
   H2O + H+ + Adenine → Hypoxanthine + Ammonium  (cytosol)
   Genes: 879088.6.peg.1765

39. nucleoside-diphosphate kinase (ATP:GDP) (NDPK1), EC 2.7.4.6
   ATP + GDP ⇌ GTP + ADP  (cytosol)
   Genes: 879088.6.peg.1954

40. nucleoside-diphosphate kinase (ATP:UDP) (NDPK2), EC 2.7.4.6
   ATP + UDP ⇌ ADP + UTP  (cytosol)
   Genes: 879088.6.peg.1954

41. CTP synthase (NH3) (CTPS1), EC 6.3.4.2
   ATP + Ammonium + UTP → 2 H+ + phosphate + ADP + CTP  (cytosol)
   Genes: 879088.6.peg.2567

42. UTPcytidine 5-phosphotransferase (CYTDK4)
   UTP + Cytidine → H+ + UDP + CMP  (cytosol)
   Genes: 879088.6.peg.1519

43. ribonucleoside-triphosphate reductase (UTP) (RNTR4), EC 1.17.4.2
   Reduced thioredoxin + UTP → H2O + dUTP + Oxidized thioredoxin  (cytosol)
   Genes: 879088.6.peg.303

44. Uridine triphosphate:AMP phosphotransferase (UTPATPT)
   AMP + UTP ⇌ ADP + UDP  (cytosol)
   Genes: 879088.6.peg.2620

45. 5'-nucleotidase (AMP) (NTD7), EC 3.1.3.5
   H2O + AMP → phosphate + Adenosine  (cytosol)
   Genes: 879088.6.peg.149

46. ribonucleoside-diphosphate reductase (ADP) (RNDR1), EC 1.17.4.1
   ADP + Reduced thioredoxin → H2O + dADP + Oxidized thioredoxin  (cytosol)
   Genes: 879088.6.peg.2185 or 879088.6.peg.2186

47. ribonucleoside-diphosphate reductase (GDP) (RNDR2), EC 1.17.4.1
   GDP + Reduced thioredoxin → H2O + dGDP + Oxidized thioredoxin  (cytosol)
   Genes: 879088.6.peg.2185 or 879088.6.peg.2186

48. adenylate kinase (dGTP) (ADK9)
   AMP + dGTP ⇌ ADP + dGDP  (cytosol)
   Genes: 879088.6.peg.2620

49. deoxyguanylate kinase (dGMP:ATP) (DGK1), EC 2.7.4.12, 2.7.4.13, 2.7.4.8
   ATP + dGMP ⇌ ADP + dGDP  (cytosol)
   Genes: 879088.6.peg.1852

50. Nucleoside-diphosphate kinase (ATP:dGDP) (NDPK5), EC 2.7.4.6
   ATP + dGDP ⇌ ADP + dGTP  (cytosol)
   Genes: 879088.6.peg.1954

51. ribonucleoside-diphosphate reductase (UDP) (RNDR4), EC 1.17.4.1
   Reduced thioredoxin + UDP → H2O + dUDP + Oxidized thioredoxin  (cytosol)
   Genes: 879088.6.peg.2185 or 879088.6.peg.2186

52. ribonucleoside-triphosphate reductase (ATP) (RNTR1), EC 1.17.4.2
   ATP + Reduced thioredoxin → H2O + dATP + Oxidized thioredoxin  (cytosol)
   Genes: 879088.6.peg.303

53. ribonucleoside-triphosphate reductase (GTP) (RNTR2), EC 1.17.4.2
   GTP + Reduced thioredoxin → H2O + dGTP + Oxidized thioredoxin  (cytosol)
   Genes: 879088.6.peg.303

54. thymidine kinase (ATP:thymidine) (TMDK1), EC 2.7.1.145, 2.7.1.21
   ATP + Thymidine → H+ + ADP + dTMP  (cytosol)
   Genes: 879088.6.peg.2553

55. UMP kinase (UMPK), EC 2.7.4.14, 2.7.4.22, 2.7.4.4
   ATP + UMP ⇌ ADP + UDP  (cytosol)
   Genes: 879088.6.peg.1333

56. ITPcytidine 5-phosphotransferase (CYTDK3)
   Cytidine + ITP(3-) → H+ + CMP + IDP(3-)  (cytosol)
   Genes: 879088.6.peg.1964

57. nucleoside-diphosphate kinase (ATP:IDP) (NDPK9), EC 2.7.4.6
   ATP + IDP(3-) ⇌ ADP + ITP(3-)  (cytosol)
   Genes: 879088.6.peg.1954

58. deoxyadenosine kinase (DADNK), EC 2.7.1.145, 2.7.1.74, 2.7.1.76
   ATP + 2-deoxyadenosine → H+ + ADP + dAMP(2-)  (cytosol)
   Genes: 879088.6.peg.1729 and 879088.6.peg.1729

59. 5'-nucleotidase (dAMP) (NTD6), EC 3.1.3.5, 3.1.3.89
   H2O + dAMP(2-) → phosphate + 2-deoxyadenosine  (cytosol)
   Genes: 879088.6.peg.149

60. 5'-nucleotidase (dGMP) (NTD8), EC 3.1.3.5, 3.1.3.89
   H2O + dGMP → phosphate + Deoxyguanosine  (cytosol)
   Genes: 879088.6.peg.149

61. ATP:deoxyguanosine 5-phosphotransferase Purine metabolism EC:2.7.1.113 (r0456)
   ATP + Deoxyguanosine → H+ + ADP + dGMP  (cytosol)
   Genes: 879088.6.peg.1729 and 879088.6.peg.1729

Genes: 879088.6.peg.1765, 879088.6.peg.2620, 879088.6.peg.989, 879088.6.peg.519, 879088.6.peg.1991, 879088.6.peg.67, 879088.6.peg.2567, 879088.6.peg.1519, 879088.6.peg.1964, 879088.6.peg.1729, 879088.6.peg.1852, 879088.6.peg.2707, 879088.6.peg.2553, 879088.6.peg.2012, 879088.6.peg.1881, 879088.6.peg.1979, 879088.6.peg.1116, 879088.6.peg.151, 879088.6.peg.2781, 879088.6.peg.1954, 879088.6.peg.149, 879088.6.peg.2185, 879088.6.peg.2186, 879088.6.peg.303, 879088.6.peg.1900, 879088.6.peg.1333